A KEGG organism pathway
Organism: Synechococcus elongatus PCC6301 (Prokaryotes > Bacteria > Cyanobacteriota > Synechococcus)
Projected from a reference pathway through KEGG orthologs, so not all of it need apply to this organism.

## Reaction sequence 1
(1) L-Aspartate => 4-Phospho-L-aspartate. ATP + L-Aspartate <=> ADP + 4-Phospho-L-aspartate (R00480, EC 2.7.2.4). Catalysed by aspartate kinase: lysC (syc0544_d).
(2) 4-Phospho-L-aspartate => L-Aspartate 4-semialdehyde. L-Aspartate 4-semialdehyde + Orthophosphate + NADP+ <=> 4-Phospho-L-aspartate + NADPH + H+ (R02291, EC 1.2.1.11). Catalysed by aspartate-semialdehyde dehydrogenase: asd (syc2246_d).
(3) L-Aspartate 4-semialdehyde => (2S,4S)-4-Hydroxy-2,3,4,5-tetrahydrodipicolinate. L-Aspartate 4-semialdehyde + Pyruvate <=> (2S,4S)-4-Hydroxy-2,3,4,5-tetrahydrodipicolinate + H2O (R10147, EC 4.3.3.7). Catalysed by 4-hydroxy-tetrahydrodipicolinate synthase: dapA (syc2247_d).
(4) (2S,4S)-4-Hydroxy-2,3,4,5-tetrahydrodipicolinate => 2,3,4,5-Tetrahydrodipicolinate. 2,3,4,5-Tetrahydrodipicolinate + NAD+ + H2O <=> (2S,4S)-4-Hydroxy-2,3,4,5-tetrahydrodipicolinate + NADH + H+ (R04198, EC 1.17.1.8). Catalysed by 4-hydroxy-tetrahydrodipicolinate reductase: dapB (syc1956_d). Alternatively: 2,3,4,5-Tetrahydrodipicolinate + NADP+ + H2O <=> (2S,4S)-4-Hydroxy-2,3,4,5-tetrahydrodipicolinate + NADPH + H+ (R04199, EC 1.17.1.8). Catalysed by 4-hydroxy-tetrahydrodipicolinate reductase: dapB.
(5) 2,3,4,5-Tetrahydrodipicolinate <=> LL-2,6-Diaminoheptanedioate. LL-2,6-Diaminoheptanedioate + 2-Oxoglutarate <=> 2,3,4,5-Tetrahydrodipicolinate + L-Glutamate + H2O (R07613, EC 2.6.1.83). Catalysed by LL-diaminopimelate aminotransferase: aspB (syc0687_c).
(6) LL-2,6-Diaminoheptanedioate <=> meso-2,6-Diaminoheptanedioate (R02735, EC 5.1.1.7). Catalysed by diaminopimelate epimerase: dapF (syc2167_c).
(7) meso-2,6-Diaminoheptanedioate => L-Lysine. meso-2,6-Diaminoheptanedioate <=> L-Lysine + CO2 (R00451, EC 4.1.1.20). Catalysed by diaminopimelate decarboxylase: lysA (syc1251_c).

## Further reactions
  N-Succinyl-2-L-amino-6-oxoheptanedioate <=> N-Succinyl-LL-2,6-diaminoheptanedioate. N-Succinyl-LL-2,6-diaminoheptanedioate + 2-Oxoglutarate <=> N-Succinyl-2-L-amino-6-oxoheptanedioate + L-Glutamate (R04475, EC 2.6.1.17). Catalysed by acetylornithine/N-succinyldiaminopimelate aminotransferase: argD (syc0599_c).
  meso-2,6-Diaminoheptanedioate => UDP-N-acetylmuramoyl-L-alanyl-gamma-D-glutamyl-meso-2,6-diaminopimelate. ATP + UDP-N-acetylmuramoyl-L-alanyl-D-glutamate + meso-2,6-Diaminoheptanedioate <=> ADP + Orthophosphate + UDP-N-acetylmuramoyl-L-alanyl-gamma-D-glutamyl-meso-2,6-diaminopimelate (R02788, EC 6.3.2.13). Catalysed by UDP-N-acetylmuramoyl-L-alanyl-D-glutamate--2,6-diaminopimelate ligase: murE (syc2470_c).
  UDP-N-acetylmuramoyl-L-alanyl-gamma-D-glutamyl-meso-2,6-diaminopimelate => UDP-N-acetylmuramoyl-L-alanyl-D-glutamyl-6-carboxy-L-lysyl-D-alanyl-D-alanine. ATP + UDP-N-acetylmuramoyl-L-alanyl-gamma-D-glutamyl-meso-2,6-diaminopimelate + D-Alanyl-D-alanine <=> ADP + Orthophosphate + UDP-N-acetylmuramoyl-L-alanyl-D-glutamyl-6-carboxy-L-lysyl-D-alanyl-D-alanine (R04617, EC 6.3.2.10). Catalysed by UDP-N-acetylmuramoyl-tripeptide--D-alanyl-D-alanine ligase: murF (syc2253_d).
  L-Homoserine <=> L-Aspartate 4-semialdehyde. L-Homoserine + NAD+ <=> L-Aspartate 4-semialdehyde + NADH + H+ (R01773, EC 1.1.1.3). Catalysed by homoserine dehydrogenase: thrA (syc2003_c).
  L-Homoserine <=> L-Aspartate 4-semialdehyde. L-Homoserine + NADP+ <=> L-Aspartate 4-semialdehyde + NADPH + H+ (R01775, EC 1.1.1.3). Catalysed by homoserine dehydrogenase: thrA.

The pathway described above: Lysine biosynthesis - Synechococcus elongatus PCC6301
KEGG pathway syc00300
Class: Metabolism > Amino acid metabolism

## Modules complete in this genome
  Lysine biosynthesis, DAP aminotransferase pathway, aspartate => lysine (M00527)
